Pathway: Microbial metabolism in diverse environments - Candidatus Nitrotoga arctica (part 1 of 2)
KEGG pathway narc01120
Organism: Candidatus Nitrotoga arctica (Prokaryotes > Bacteria > Betaproteobacteria > Nitrotoga)
The steps and any description are KEGG's general ones. This genome's genes are matched to them by orthology.
Class: Pathway map

## Pentose phosphate pathway (Pentose phosphate cycle) (module M00004, complete in this genome)
Step 1: beta-D-Glucose 6-phosphate <=> D-Glucono-1,5-lactone 6-phosphate. beta-D-Glucose 6-phosphate + NADP+ <=> D-Glucono-1,5-lactone 6-phosphate + NADPH + H+ (R02736, EC 1.1.1.363, 1.1.1.49). Catalysed by glucose-6-phosphate 1-dehydrogenase: zwf (NTG6680_1704), zwf (NTG6680_2992). Alternatively: beta-D-Glucose 6-phosphate + NAD+ <=> D-Glucono-1,5-lactone 6-phosphate + NADH + H+ (R10907, EC 1.1.1.363). Catalysed by glucose-6-phosphate 1-dehydrogenase: zwf.
Step 2: D-Glucono-1,5-lactone 6-phosphate <=> 6-Phospho-D-gluconate. D-Glucono-1,5-lactone 6-phosphate + H2O <=> 6-Phospho-D-gluconate (R02035, EC 3.1.1.31). Catalysed by 6-phosphogluconolactonase: pgl (NTG6680_1758).
Step 3: 6-Phospho-D-gluconate <=> D-Ribulose 5-phosphate. 6-Phospho-D-gluconate + NADP+ <=> D-Ribulose 5-phosphate + CO2 + NADPH + H+ (R01528, EC 1.1.1.44). Catalysed by 6-phosphogluconate dehydrogenase: NTG6680_1702. Alternatively: 6-Phospho-D-gluconate + NAD+ <=> D-Ribulose 5-phosphate + CO2 + NADH + H+ (R10221, EC 1.1.1.343). Catalysed by 6-phosphogluconate dehydrogenase: NTG6680_1702.
Step 4: D-Ribulose 5-phosphate <=> D-Xylulose 5-phosphate (R01529, EC 5.1.3.1). Catalysed by ribulose-phosphate 3-epimerase: rpe (NTG6680_0636), rpe (NTG6680_1752).
Step 5: From the product of step 3: D-Ribulose 5-phosphate <=> D-Ribose 5-phosphate. D-Ribose 5-phosphate <=> D-Ribulose 5-phosphate (R01056, EC 5.3.1.6). Catalysed by ribose 5-phosphate isomerase A: rpiA (NTG6680_0224).
Step 6: D-Ribose 5-phosphate + D-Xylulose 5-phosphate <=> Sedoheptulose 7-phosphate + D-Glyceraldehyde 3-phosphate. Sedoheptulose 7-phosphate + D-Glyceraldehyde 3-phosphate <=> D-Ribose 5-phosphate + D-Xylulose 5-phosphate (R01641, EC 2.2.1.1). Catalysed by transketolase: tktA (NTG6680_0100), tkt (NTG6680_2994).
Step 7: Sedoheptulose 7-phosphate + D-Glyceraldehyde 3-phosphate <=> D-Erythrose 4-phosphate + D-Fructose 6-phosphate (R08575, EC 2.2.1.2). Catalysed by transaldolase: tal (NTG6680_0798), tal (NTG6680_2993).
Step 8: D-Erythrose 4-phosphate + D-Xylulose 5-phosphate <=> D-Fructose 6-phosphate + D-Glyceraldehyde 3-phosphate. D-Fructose 6-phosphate + D-Glyceraldehyde 3-phosphate <=> D-Erythrose 4-phosphate + D-Xylulose 5-phosphate (R01067, EC 2.2.1.1). Catalysed by transketolase: tktA, tkt.
Step 9: D-Fructose 6-phosphate <=> alpha-D-Glucose 6-phosphate. alpha-D-Glucose 6-phosphate <=> D-Fructose 6-phosphate (R13199, EC 5.3.1.9). Catalysed by glucose-6-phosphate isomerase: pgi (NTG6680_1764).
Step 10: alpha-D-Glucose 6-phosphate <=> beta-D-Glucose 6-phosphate (R02739, EC 5.1.3.15, 5.3.1.9). Catalysed by glucose-6-phosphate 1-epimerase: NTG6680_2557; glucose-6-phosphate isomerase: pgi.

## CAM (Crassulacean acid metabolism), dark (module M00168, complete in this genome)
Step 1: Phosphoenolpyruvate + CO2 <=> Oxaloacetate. Orthophosphate + Oxaloacetate <=> H2O + Phosphoenolpyruvate + CO2 (R00345, EC 4.1.1.31). Catalysed by phosphoenolpyruvate carboxylase: ppc (NTG6680_2974).
Step 2: Oxaloacetate <=> (S)-Malate. (S)-Malate + NAD+ <=> Oxaloacetate + NADH + H+ (R00342, EC 1.1.1.37). Catalysed by malate dehydrogenase: mdh (NTG6680_2201).

## Reductive pentose phosphate cycle (Calvin cycle) (module M00165, partly present)
Step 1: CO2 + D-Ribulose 1,5-bisphosphate <=> 3-Phospho-D-glycerate. D-Ribulose 1,5-bisphosphate + CO2 + H2O <=> 2 3-Phospho-D-glycerate (R00024, EC 4.1.1.39). Catalysed by ribulose-bisphosphate carboxylase large chain: cbbL (NTG6680_1611); ribulose-bisphosphate carboxylase small chain: cbbS (NTG6680_1610).
Step 2: 3-Phospho-D-glycerate <=> 3-Phospho-D-glyceroyl phosphate. ATP + 3-Phospho-D-glycerate <=> ADP + 3-Phospho-D-glyceroyl phosphate (R01512, EC 2.7.2.3). Catalysed by phosphoglycerate kinase: pgk (NTG6680_0098).
Step 3: 3-Phospho-D-glyceroyl phosphate <=> D-Glyceraldehyde 3-phosphate. D-Glyceraldehyde 3-phosphate + Orthophosphate + NAD+ <=> 3-Phospho-D-glyceroyl phosphate + NADH + H+ (R01061, EC 1.2.1.12). Catalysed by glyceraldehyde 3-phosphate dehydrogenase (phosphorylating): gapA (NTG6680_0099).
Step 4: D-Glyceraldehyde 3-phosphate <=> Glycerone phosphate (R01015, EC 5.3.1.1). Catalysed by triosephosphate isomerase (TIM): tpiA (NTG6680_1853).
Step 5: D-Glyceraldehyde 3-phosphate + Glycerone phosphate <=> D-Fructose 1,6-bisphosphate. D-Fructose 1,6-bisphosphate <=> Glycerone phosphate + D-Glyceraldehyde 3-phosphate (R01068, EC 4.1.2.13). Catalysed by fructose-bisphosphate aldolase, class I: NTG6680_2998; fructose-bisphosphate aldolase, class II: fba (NTG6680_0096).
Step 6: D-Fructose 1,6-bisphosphate <=> D-Fructose 6-phosphate. D-Fructose 1,6-bisphosphate + H2O <=> D-Fructose 6-phosphate + Orthophosphate (R00762, EC 3.1.3.11). Catalysed by fructose-1,6-bisphosphatase I: fbp (NTG6680_0705).
Step 7: D-Fructose 6-phosphate + D-Glyceraldehyde 3-phosphate <=> D-Erythrose 4-phosphate + D-Xylulose 5-phosphate. Reaction R01067 (tktA, tkt), as in step 8 of module M00004.
Step 8: D-Erythrose 4-phosphate + Glycerone phosphate <=> Sedoheptulose 1,7-bisphosphate. Sedoheptulose 1,7-bisphosphate <=> Glycerone phosphate + D-Erythrose 4-phosphate (R01829, EC 4.1.2.13). Catalysed by fructose-bisphosphate aldolase, class I: NTG6680_2998; fructose-bisphosphate aldolase, class II: fba.
Step 9: From the product of step 7: D-Erythrose 4-phosphate + D-Fructose 6-phosphate <=> Sedoheptulose 7-phosphate + D-Glyceraldehyde 3-phosphate. Reaction R08575 (tal), as in step 7 of module M00004.
Step 10: From the product of step 8: Sedoheptulose 1,7-bisphosphate <=> Sedoheptulose 7-phosphate. Reaction R01845. No gene is listed for this step.
Step 11: Sedoheptulose 7-phosphate + D-Glyceraldehyde 3-phosphate <=> D-Ribose 5-phosphate + D-Xylulose 5-phosphate. Reaction R01641 (tktA, tkt), as in step 6 of module M00004.
Step 12: D-Ribose 5-phosphate <=> D-Ribulose 5-phosphate. Reaction R01056 (rpiA), as in step 5 of module M00004.
Step 13: From the product of step 11: D-Xylulose 5-phosphate <=> D-Ribulose 5-phosphate. Reaction R01529 (rpe), as in step 4 of module M00004.
Step 14: D-Ribulose 5-phosphate <=> D-Ribulose 1,5-bisphosphate. Reaction R01523. No gene is listed for this step.

## Reductive citrate cycle (Arnon-Buchanan cycle) (module M00173, partly present)
Step 1: Acetyl-CoA <=> Pyruvate. Reaction R01196 or R10866. No gene is listed for this step.
Step 2: Pyruvate <=> Phosphoenolpyruvate. ATP + Pyruvate + H2O <=> AMP + Phosphoenolpyruvate + Orthophosphate (R00199, EC 2.7.9.2). Catalysed by pyruvate, water dikinase: ppsA (NTG6680_1494).
Step 3: Phosphoenolpyruvate <=> Oxaloacetate. Reaction R00345 (ppc), as in step 1 of module M00168.
Step 4: Oxaloacetate <=> (S)-Malate. Reaction R00342 (mdh), as in step 2 of module M00168.
Step 5: (S)-Malate <=> Fumarate. (S)-Malate <=> Fumarate + H2O (R01082, EC 4.2.1.2). Catalysed by fumarate hydratase, class II: fumC (NTG6680_1593).
Step 6: Fumarate <=> Succinate. Quinone + Succinate <=> Hydroquinone + Fumarate (R02164, EC 1.3.5.1). Catalysed by succinate dehydrogenase flavoprotein subunit: sdhA (NTG6680_2401); succinate dehydrogenase iron-sulfur subunit: sdhB (NTG6680_2399); succinate dehydrogenase cytochrome b subunit: NTG6680_2403; succinate dehydrogenase membrane anchor subunit: NTG6680_2402.
Step 7: Succinate <=> Succinyl-CoA. ATP + Succinate + CoA <=> ADP + Orthophosphate + Succinyl-CoA (R00405, EC 6.2.1.5). Catalysed by succinyl-CoA synthetase alpha subunit: sucD (NTG6680_0454); succinyl-CoA synthetase beta subunit: sucC (NTG6680_0455).
Step 8: Succinyl-CoA <=> 2-Oxoglutarate. Reaction R01197. No gene is listed for this step.
Step 9: 2-Oxoglutarate <=> Isocitrate. Isocitrate + NADP+ <=> 2-Oxoglutarate + CO2 + NADPH + H+ (R00267, EC 1.1.1.42). Catalysed by isocitrate dehydrogenase: icd (NTG6680_1058).
Step 10: Isocitrate <=> cis-Aconitate. Isocitrate <=> cis-Aconitate + H2O (R01900, EC 4.2.1.3). Catalysed by aconitate hydratase: acnA (NTG6680_0886).
Step 11: cis-Aconitate <=> Citrate. Citrate <=> cis-Aconitate + H2O (R01325, EC 4.2.1.3). Catalysed by aconitate hydratase: acnA.
Step 12: Citrate <=> (3S)-Citryl-CoA. Reaction R01322. No gene is listed for this step.
Step 13: (3S)-Citryl-CoA <=> Oxaloacetate + Acetyl-CoA. Reaction R00354. No gene is listed for this step.

## Formaldehyde assimilation, serine pathway (module M00346, partly present)
Step 1: Glycine <=> L-Serine. 5,10-Methylenetetrahydrofolate + Glycine + H2O <=> Tetrahydrofolate + L-Serine (R00945, EC 2.1.2.1). Catalysed by glycine hydroxymethyltransferase: glyA (NTG6680_2941).
Step 2: L-Serine <=> Hydroxypyruvate. L-Serine + Glyoxylate <=> Hydroxypyruvate + Glycine (R00588, EC 2.6.1.45). Catalysed by alanine-glyoxylate transaminase / serine-glyoxylate transaminase / serine-pyruvate transaminase: NTG6680_0565.
Step 3: Hydroxypyruvate <=> D-Glycerate. Reaction R01388. No gene is listed for this step.
Step 4: D-Glycerate <=> 2-Phospho-D-glycerate. Reaction R08572. No gene is listed for this step.
Step 5: 2-Phospho-D-glycerate <=> Phosphoenolpyruvate. 2-Phospho-D-glycerate <=> Phosphoenolpyruvate + H2O (R00658, EC 4.2.1.11). Catalysed by enolase 1/2/3: eno (NTG6680_1771).
Step 6: Phosphoenolpyruvate <=> Oxaloacetate. Reaction R00345 (ppc), as in step 1 of module M00168.
Step 7: Oxaloacetate <=> (S)-Malate. Reaction R00342 (mdh), as in step 2 of module M00168.
Step 8: (S)-Malate <=> L-Malyl-CoA. ATP + (S)-Malate + CoA <=> ADP + Orthophosphate + L-Malyl-CoA (R01256, EC 6.2.1.9). Catalysed by malate-CoA ligase subunit alpha: mtkB (NTG6680_0559); malate-CoA ligase subunit beta: mtkA (NTG6680_0560).
Step 9: L-Malyl-CoA <=> Glyoxylate. L-Malyl-CoA <=> Acetyl-CoA + Glyoxylate (R00473, EC 4.1.3.24). Catalysed by malyl-CoA/(S)-citramalyl-CoA lyase: mcl (NTG6680_0561).
Step 10: Glyoxylate <=> Glycine. Reaction R00588 (NTG6680_0565), as in step 2 of module M00346.

## Assimilatory sulfate reduction, sulfate => H2S (module M00176, partly present)
Step 1: Sulfate <=> Adenylyl sulfate. ATP + Sulfate <=> Diphosphate + Adenylyl sulfate (R00529, EC 2.7.7.4). Catalysed by sulfate adenylyltransferase subunit 1: cysN (NTG6680_2498); sulfate adenylyltransferase subunit 2: cysD (NTG6680_2499); sulfate adenylyltransferase: NTG6680_1026.
Step 2: Adenylyl sulfate <=> 3'-Phosphoadenylyl sulfate. Reaction R00509. No gene is listed for this step.
Step 3: 3'-Phosphoadenylyl sulfate <=> Sulfite. Thioredoxin + 3'-Phosphoadenylyl sulfate <=> Thioredoxin disulfide + Sulfite + Adenosine 3',5'-bisphosphate (R02021, EC 1.8.4.8). Catalysed by phosphoadenosine phosphosulfate reductase: cysH (NTG6680_2500).
Step 4: Sulfite <=> Hydrogen sulfide. Hydrogen sulfide + 3 NADP+ + 3 H2O <=> Sulfite + 3 NADPH + 3 H+ (R00858, EC 1.8.1.2). Catalysed by sulfite reductase (NADPH) flavoprotein alpha-component: NTG6680_2820; sulfite reductase (NADPH) hemoprotein beta-component: sir (NTG6680_2502).

## Assimilatory nitrate reduction, nitrate => ammonia (module M00531, partly present)
Step 1: Nitrate <=> Nitrite. Nitrite + Acceptor + H2O <=> Nitrate + Reduced acceptor (R00798, EC 1.7.99.-). Catalysed by nitrate reductase / nitrite oxidoreductase, alpha subunit: nxrA (NTG6680_0186), nxrA (NTG6680_0538), nxrA (NTG6680_0664); nitrate reductase / nitrite oxidoreductase, beta subunit: nxrB1 (NTG6680_0187), nxrB2 (NTG6680_0539), nxrB3 (NTG6680_0665).
Step 2: Nitrite <=> Ammonia. Ammonia + 3 NAD+ + 2 H2O <=> Nitrite + 3 NADH + 3 H+ (R00787, EC 1.7.1.4). Catalysed by nitrite reductase [NAD(P)H] small subunit: nasE (NTG6680_1370); nitrite reductase [NAD(P)H] large subunit: nasD (NTG6680_1369). Alternatively: Ammonia + 3 NADP+ + 2 H2O <=> Nitrite + 3 NADPH + 3 H+ (R00789, EC 1.7.1.4). Catalysed by nitrite reductase [NAD(P)H] small subunit: nasE; nitrite reductase [NAD(P)H] large subunit: nasD.

## Further reactions
- Acetyl-CoA <=> Malonyl-CoA. ATP + Acetyl-CoA + HCO3- <=> ADP + Orthophosphate + Malonyl-CoA (R00742, EC 6.4.1.2). Catalysed by acetyl-CoA carboxylase, biotin carboxylase subunit: accC (NTG6680_0105); acetyl-CoA carboxylase carboxyl transferase subunit alpha: accA (NTG6680_1671); acetyl-CoA carboxylase carboxyl transferase subunit beta: accD (NTG6680_0683); acetyl-CoA carboxylase biotin carboxyl carrier protein: accB (NTG6680_0104).
- Propanoyl-CoA <=> L-erythro-3-Methylmalyl-CoA. Propanoyl-CoA + Glyoxylate <=> L-erythro-3-Methylmalyl-CoA (R00934, EC 4.1.3.24). Catalysed by malyl-CoA/(S)-citramalyl-CoA lyase: mcl.
- (3S)-Citramalyl-CoA <=> Acetyl-CoA + Pyruvate (R00237, EC 4.1.3.25). Catalysed by malyl-CoA/(S)-citramalyl-CoA lyase: mcl.
- (S)-3-Hydroxybutanoyl-CoA <=> Acetoacetyl-CoA. (S)-3-Hydroxybutanoyl-CoA + NAD+ <=> Acetoacetyl-CoA + NADH + H+ (R01975, EC 1.1.1.35). Catalysed by 3-hydroxyacyl-CoA dehydrogenase: NTG6680_1248.
- Acetoacetyl-CoA <=> Acetyl-CoA. 2 Acetyl-CoA <=> CoA + Acetoacetyl-CoA (R00238, EC 2.3.1.16). Catalysed by acetyl-CoA acyltransferase: paaJ (NTG6680_1249).
- 2-Hydroxymuconate <=> gamma-Oxalocrotonate (R03966, EC 5.3.2.6). Catalysed by 4-oxalocrotonate tautomerase: NTG6680_0889.
- 2-Hydroxy-5-methyl-cis,cis-muconate <=> 2-Oxo-5-methyl-cis-muconate (R05389, EC 5.3.2.6). Catalysed by 4-oxalocrotonate tautomerase: NTG6680_0889.
- Oxaloacetate + Acetyl-CoA <=> Citrate. Citrate + CoA <=> Acetyl-CoA + H2O + Oxaloacetate (R00351, EC 2.3.3.1). Catalysed by citrate synthase: gltA (NTG6680_2397).
- Isocitrate <=> Oxalosuccinate. Isocitrate + NADP+ <=> Oxalosuccinate + NADPH + H+ (R01899, EC 1.1.1.42). Catalysed by isocitrate dehydrogenase: icd.
- Oxalosuccinate <=> 2-Oxoglutarate. Oxalosuccinate <=> 2-Oxoglutarate + CO2 (R00268, EC 1.1.1.42). Catalysed by isocitrate dehydrogenase: icd.
- 2-Oxoglutarate <=> L-Glutamate. L-Glutamate + NADP+ + H2O <=> 2-Oxoglutarate + Ammonia + NADPH + H+ (R00248, EC 1.4.1.13). Catalysed by glutamate synthase (NADPH) large chain: gltB (NTG6680_0630); glutamate synthase (NADPH) small chain: gltD (NTG6680_0629).
- trans-Cinnamate <=> cis-3-(3-Carboxyethenyl)-3,5-cyclohexadiene-1,2-diol. trans-Cinnamate + Oxygen + NADH + H+ <=> cis-3-(3-Carboxyethenyl)-3,5-cyclohexadiene-1,2-diol + NAD+ (R06783, EC 1.14.12.19). Catalysed by 3-phenylpropionate/trans-cinnamate dioxygenase ferredoxin component: NTG6680_2628.
- 3-Oxoadipyl-CoA <=> Succinyl-CoA. Succinyl-CoA + Acetyl-CoA <=> CoA + 3-Oxoadipyl-CoA (R00829, EC 2.3.1.16). Catalysed by acetyl-CoA acyltransferase: paaJ.
- Acetate <=> Acetyl phosphate. ATP + Acetate <=> ADP + Acetyl phosphate (R00315, EC 2.7.2.1). Catalysed by acetate kinase: ackA (NTG6680_1645).
- Acetate <=> Acetyl-CoA. ATP + Acetate + CoA <=> AMP + Diphosphate + Acetyl-CoA (R00235, EC 6.2.1.1). Catalysed by acetyl-CoA synthetase: acs (NTG6680_1957).
- 10-Formyltetrahydrofolate <=> 5,10-Methenyltetrahydrofolate. 5,10-Methenyltetrahydrofolate + H2O <=> 10-Formyltetrahydrofolate + H+ (R01655, EC 3.5.4.9). Catalysed by methylenetetrahydrofolate dehydrogenase (NADP+) / methenyltetrahydrofolate cyclohydrolase: folD (NTG6680_0398).
- 5,10-Methenyltetrahydrofolate <=> 5,10-Methylenetetrahydrofolate. 5,10-Methylenetetrahydrofolate + NADP+ <=> 5,10-Methenyltetrahydrofolate + NADPH (R01220, EC 1.5.1.5). Catalysed by methylenetetrahydrofolate dehydrogenase (NADP+) / methenyltetrahydrofolate cyclohydrolase: folD.
- 5,10-Methylenetetrahydrofolate <=> 5-Methyltetrahydrofolate. 5-Methyltetrahydrofolate + NAD+ <=> 5,10-Methylenetetrahydrofolate + NADH + H+ (R07168, EC 1.5.1.54). Catalysed by methylenetetrahydrofolate reductase (NADH): metF (NTG6680_0655).
- (2R)-3-Sulfolactate <=> 3-Sulfopyruvate. (2R)-3-Sulfolactate + NAD+ <=> 3-Sulfopyruvate + NADH + H+ (R07136, EC 1.1.1.37). Catalysed by malate dehydrogenase: mdh.
- L-Aspartate <=> 4-Phospho-L-aspartate. ATP + L-Aspartate <=> ADP + 4-Phospho-L-aspartate (R00480, EC 2.7.2.4). Catalysed by aspartate kinase: NTG6680_1145.
- 4-Phospho-L-aspartate <=> L-Aspartate 4-semialdehyde. L-Aspartate 4-semialdehyde + Orthophosphate + NADP+ <=> 4-Phospho-L-aspartate + NADPH + H+ (R02291, EC 1.2.1.11). Catalysed by aspartate-semialdehyde dehydrogenase: usg (NTG6680_0677).
- D-Fructose 6-phosphate <=> D-Fructose 1,6-bisphosphate. ATP + D-Fructose 6-phosphate <=> ADP + D-Fructose 1,6-bisphosphate (R00756, EC 2.7.1.11). Catalysed by ATP-dependent phosphofructokinase / diphosphate-dependent phosphofructokinase: pfp (NTG6680_0401).
- (S)-Malate <=> Pyruvate + CO2. (S)-Malate + NADP+ <=> Pyruvate + CO2 + NADPH + H+ (R00216, EC 1.1.1.40). Catalysed by malate dehydrogenase (oxaloacetate-decarboxylating)(NADP+): maeB (NTG6680_0281).
- Nitrite <=> Nitric oxide. Nitric oxide + H2O + Ferricytochrome c <=> Nitrite + Ferrocytochrome c + H+ (R00783, EC 1.7.2.1). Catalysed by nitrite reductase (NO-forming): NTG6680_0088.
- Nitrite <=> Nitric oxide. Nitric oxide + H2O + Oxidized azurin <=> Nitrite + Reduced azurin + H+ (R00785, EC 1.7.2.1). Catalysed by nitrite reductase (NO-forming): NTG6680_0088.
- Nitrate <=> Nitrite. Nitrate + Hydroquinone <=> Nitrite + Quinone + H2O (R09497, EC 1.7.5.1). Catalysed by nitrate reductase / nitrite oxidoreductase, alpha subunit: nxrA; nitrate reductase / nitrite oxidoreductase, beta subunit: nxrB1, nxrB2, nxrB3.
- Thiosulfate <=> Sulfate. Thiosulfate + 5 H2O + 8 Ferricytochrome c <=> 2 Sulfate + 8 Ferrocytochrome c + 10 H+ (R10151). Catalysed by sulfane dehydrogenase subunit SoxC: NTG6680_1454; S-disulfanyl-L-cysteine oxidoreductase SoxD: NTG6680_1453.
- (Z)-But-2-ene-1,2,3-tricarboxylate <=> (2S,3R)-3-Hydroxybutane-1,2,3-tricarboxylate. (2S,3R)-3-Hydroxybutane-1,2,3-tricarboxylate <=> (Z)-But-2-ene-1,2,3-tricarboxylate + H2O (R04425, EC 4.2.1.99). Catalysed by aconitate hydratase A / 2-methylisocitrate dehydratase: acnA.
- Glycolate <=> Glyoxylate. Glycolate + Oxygen <=> Glyoxylate + Hydrogen peroxide (R00475, EC 1.1.3.15). Catalysed by glycolate dehydrogenase FAD-linked subunit: glcD (NTG6680_0562); glycolate dehydrogenase FAD-binding subunit: glcE (NTG6680_0563); glycolate dehydrogenase iron-sulfur subunit: glcF (NTG6680_0564).
- Glycolate <=> Glyoxylate. Glycolate + Acceptor <=> Glyoxylate + Reduced acceptor (R00476, EC 1.1.99.14). Catalysed by glycolate dehydrogenase FAD-linked subunit: glcD; glycolate dehydrogenase FAD-binding subunit: glcE; glycolate dehydrogenase iron-sulfur subunit: glcF.
- Pyruvate <=> Phosphoenolpyruvate. ATP + Pyruvate <=> ADP + Phosphoenolpyruvate (R00200, EC 2.7.1.40). Catalysed by pyruvate kinase: NTG6680_0049, pykA (NTG6680_0097).
- Pyruvate <=> Acetyl-CoA. Pyruvate + CoA + NAD+ <=> Acetyl-CoA + CO2 + NADH + H+ (R00209, EC 1.2.1.104). Catalysed by pyruvate dehydrogenase E1 component: aceE (NTG6680_0199); dihydrolipoyl dehydrogenase: odhL (NTG6680_2394), NTG6680_2694; pyruvate dehydrogenase E2 component (dihydrolipoyllysine-residue acetyltransferase): NTG6680_0198.
